One subsystem of Generated by homology with MetaCyc database (JunGeng/Microbiota-D3), a genome-scale metabolic model of Lancefieldella rimae ATCC 49626: 3 reactions and 3 genes.

reaction | equation | compartment | EC | gene rule | PMID
glycerol-3-phosphate dehydrogenase | glycerone phosphate + NADH-P-OR-NOP + H+ -> sn-glycerol 3-phosphate + NAD(P)+ | system | 1.1.1.94 | ATORI0001_RS00915 [WP_003148427.1] | -
phosphatidate cytidylyltransferase;CTP:phosphatidate cytidyltransferase;CDP-diacylglycerol synthase | CTP + 1-acyl-2-hexadecenoyl-sn-glycero-3-phosphate + H+ -> CDP-DAG + diphosphate | system | 2.7.7.41 | ATORI0001_RS01020 [WP_003148394.1] | -
phosphate acyltransferase | Acyl-[acyl-carrier protein] + phosphate <-> Acyl carrier protein + Acyl-Phosphates | system | - | plsX [WP_003148347.1] | -

Genes: ATORI0001_RS00915, ATORI0001_RS01020, plsX

Subsystem: CDP-diacylglycerol biosynthesis III